Lactobacillus collinoides strain 237 (Tjmoutinho/Lactobacillus): Glycerophospholipid metabolism
Organism: Secundilactobacillus collinoides
9 reactions and 13 genes.
The model file names no subsystems; reactions are grouped by the subsystem or pathway that their identifiers have in BiGG, VMH, KEGG or MetaCyc, so a group may be only a fragment of its pathway.

reaction | equation | compartment | EC | gene rule | PMID
rxn00758_c: sn-Glycero-3-phosphocholine glycerophosphohydrolase | H2O + Glycerophosphocholine → H+ + Glycerol-3-phosphate + Choline | cytosol | 3.1.4.2, 3.1.4.46 | 33960_._6_._peg_._1016 or 33960_._6_._peg_._1423 or 33960_._6_._peg_._1850 | -
rxn00612_c: sn-Glycerol-3-phosphate:NADP+ 2-oxidoreductase | NADP + Glycerol-3-phosphate ⇌ NADPH + H+ + Glycerone-phosphate | cytosol | 1.1.1.94 | 33960_._6_._peg_._1724 or 33960_._6_._peg_._1724 | -
rxn00611_c: sn-Glycerol-3-phosphate:NAD+ 2-oxidoreductase | NAD + Glycerol-3-phosphate ⇌ NADH + H+ + Glycerone-phosphate | cytosol | 1.1.1.8, 1.1.1.94 | 33960_._6_._peg_._1724 or 33960_._6_._peg_._1724 | -
rxn05919_c: Acyl-CoA:glycerone-phosphate O-acyltransferase | Glycerone-phosphate + Acyl-CoA ⇌ CoA + Acylglycerone phosphate | cytosol | 2.3.1.42 | 33960_._6_._peg_._2432 | -
rxn01073_c: sn-Glycero-3-phosphoethanolamine glycerophosphohydrolase | H2O + Glycerophosphoethanolamine ⇌ H+ + Glycerol-3-phosphate + Aminoethanol | cytosol | 3.1.4.2, 3.1.4.46 | 33960_._6_._peg_._1016 or 33960_._6_._peg_._1423 or 33960_._6_._peg_._1850 | -
rxn00621_c: CTP:sn-glycerol-3-phosphate cytidylyltransferase | CTP + Glycerol-3-phosphate ⇌ PPi + CDPglycerol | cytosol | 2.7.7.39 | 33960_._6_._peg_._1911 | -
rxn00539_c: ethanolamine ammonia-lyase (acetaldehyde-forming) | Aminoethanol ⇌ NH3 + Acetaldehyde | cytosol | 4.3.1.7 | (33960_._6_._peg_._1484 or 33960_._6_._peg_._1645) or (33960_._6_._peg_._1483 or 33960_._6_._peg_._1644) or 33960_._6_._peg_._3131 | -
rxn00751_c: ATP:choline phosphotransferase | ATP + Choline ⇌ ADP + H+ + Phosphocholine | cytosol | 2.7.1.32 | 33960_._6_._peg_._2162 | -
rxn01479_c: CTP:ethanolamine-phosphate cytidylyltransferase | CTP + Phosphoethanolamine ⇌ PPi + CDPethanolamine | cytosol | 2.7.7.14 | 33960_._6_._peg_._647 | -

Genes: 33960_._6_._peg_._1484, 33960_._6_._peg_._1645, 33960_._6_._peg_._1483, 33960_._6_._peg_._1644, 33960_._6_._peg_._3131, 33960_._6_._peg_._1724, 33960_._6_._peg_._1016, 33960_._6_._peg_._1423, 33960_._6_._peg_._1850, 33960_._6_._peg_._647, 33960_._6_._peg_._2162, 33960_._6_._peg_._2432, 33960_._6_._peg_._1911